Pentose and glucuronate interconversions in Blattabacterium sp. (Panesthia angustipennis spadica) str. BPAA
Subsystem of Path2Models BMID000000142125, a genome-scale metabolic model of Blattabacterium sp. (Panesthia angustipennis spadica) str. BPAA. It holds 1 reaction and 1 gene.
The model assigns no subsystems; reactions are grouped by the KEGG pathway of their KEGG reaction, so a group may be only a fragment of its pathway. Arrows are two-way because the pipeline did not curate directions.

reaction | equation | compartment | EC | gene rule | PMID
D-Ribulose-5-phosphate 3-epimerase | D-xylulose 5-phosphate(2-) <-> D-ribulose 5-phosphate(2-) | intracellular | 5.1.3.1 | BPAA_297 | -